A KEGG organism pathway
Organism: Rhodopseudomonas palustris BisB5 (Prokaryotes > Bacteria > Alphaproteobacteria > Rhodopseudomonas)
Genes are placed on KEGG's reference pathway by orthology. The organism may not use every step.

Reaction sequence 1 (genes listed for only part of it):
1. GTP => 2,5-Diamino-6-(5-phospho-D-ribosylamino)pyrimidin-4(3H)-one. GTP + 4 H2O <=> Formate + 2,5-Diamino-6-(5-phospho-D-ribosylamino)pyrimidin-4(3H)-one + 2 Orthophosphate (R00425, EC 3.5.4.25). Catalysed by 3,4-dihydroxy 2-butanone 4-phosphate synthase / GTP cyclohydrolase II: RPD_1263.
2. 2,5-Diamino-6-(5-phospho-D-ribosylamino)pyrimidin-4(3H)-one => 5-Amino-6-(5'-phosphoribosylamino)uracil. 2,5-Diamino-6-(5-phospho-D-ribosylamino)pyrimidin-4(3H)-one + H2O <=> 5-Amino-6-(5'-phosphoribosylamino)uracil + Ammonia (R03459, EC 3.5.4.26). Catalysed by diaminohydroxyphosphoribosylaminopyrimidine deaminase / 5-amino-6-(5-phosphoribosylamino)uracil reductase: RPD_2673.
3. 5-Amino-6-(5'-phosphoribosylamino)uracil => 5-Amino-6-(5'-phospho-D-ribitylamino)uracil. 5-Amino-6-(5'-phospho-D-ribitylamino)uracil + NADP+ <=> 5-Amino-6-(5'-phosphoribosylamino)uracil + NADPH + H+ (R03458, EC 1.1.1.193). Catalysed by diaminohydroxyphosphoribosylaminopyrimidine deaminase / 5-amino-6-(5-phosphoribosylamino)uracil reductase: RPD_2673.
4. 5-Amino-6-(5'-phospho-D-ribitylamino)uracil => 5-Amino-6-(1-D-ribitylamino)uracil. Reaction R07280. No gene is listed for this step.
5. New starting compound: D-Ribulose 5-phosphate => L-3,4-Dihydroxybutan-2-one 4-phosphate. D-Ribulose 5-phosphate <=> L-3,4-Dihydroxybutan-2-one 4-phosphate + Formate (R07281, EC 4.1.99.12). Catalysed by 3,4-dihydroxy 2-butanone 4-phosphate synthase / GTP cyclohydrolase II: RPD_1263.
6. 5-Amino-6-(1-D-ribitylamino)uracil + L-3,4-Dihydroxybutan-2-one 4-phosphate => 6,7-Dimethyl-8-(D-ribityl)lumazine. 5-Amino-6-(1-D-ribitylamino)uracil + L-3,4-Dihydroxybutan-2-one 4-phosphate <=> 6,7-Dimethyl-8-(D-ribityl)lumazine + 2 H2O + Orthophosphate (R04457, EC 2.5.1.78). Catalysed by 6,7-dimethyl-8-ribityllumazine synthase: RPD_2675, RPD_3880.
7. 6,7-Dimethyl-8-(D-ribityl)lumazine => Riboflavin. 2 6,7-Dimethyl-8-(D-ribityl)lumazine <=> Riboflavin + 5-Amino-6-(1-D-ribitylamino)uracil (R00066, EC 2.5.1.9). Catalysed by riboflavin synthase: RPD_2674.
8. Riboflavin => FMN. ATP + Riboflavin <=> ADP + FMN (R00549, EC 2.7.1.26). Catalysed by riboflavin kinase / FMN adenylyltransferase: RPD_4040.
9. FMN => FAD. ATP + FMN <=> Diphosphate + FAD (R00161, EC 2.7.7.2). Catalysed by riboflavin kinase / FMN adenylyltransferase: RPD_4040.

Further reactions:
- Reduced FMN => Dimethylbenzimidazole. Reduced FMN + Oxygen <=> Dimethylbenzimidazole + D-Erythrose 4-phosphate + H2O (R09083, EC 1.13.11.79). Catalysed by 5,6-dimethylbenzimidazole synthase: RPD_0641.
- Dimethylallyl phosphate + Reduced FMN => Prenylated FMNH2. Dimethylallyl phosphate + Reduced FMN <=> Prenylated FMNH2 + Orthophosphate (R11225, EC 2.5.1.129). Catalysed by flavin prenyltransferase: RPD_4329.
- Dimethylallyl diphosphate => Dimethylallyl phosphate. Dimethylallyl diphosphate + H2O <=> Dimethylallyl phosphate + Orthophosphate (R12896, EC 3.6.1.-). Catalysed by ADP-ribose diphosphatase: RPD_3529.

Name of this pathway: Riboflavin metabolism - Rhodopseudomonas palustris BisB5
KEGG pathway rpd00740
Class: Metabolism > Metabolism of cofactors and vitamins
